SRR9274786.asm1 (Gibbons-Lab/2021_microbiome_course_data): Riboflavin metabolism
Organism: an organism or community that the file does not name
3 reactions and 4 genes.
The model file names no subsystems; reactions are grouped by the subsystem or pathway that their identifiers have in BiGG, VMH, KEGG or MetaCyc, so a group may be only a fragment of its pathway.

reaction | equation | compartment | EC | gene rule | PMID
ACP1_FMN: Acid phosphatase (FMN) | FMN C17H19N4O9P + H2O => Phosphate + Riboflavin C17H20N4O6 | cytosol | 3.1.3.102, 3.1.3.2 | k141_361_1 or k141_397_2 | -
GTPCII: GTP cyclohydrolase II | GTP + 3 H2O => 2 5 Diamino 6 hydroxy 4 5 phosphoribosylamino pyrimidine + Formate + 2 H+ + Diphosphate | cytosol | - | k141_173_16 | -
DHPPDA: Diaminohydroxyphosphoribosylaminopyrimidine deaminase | 2 5 Diamino 6 hydroxy 4 5 phosphoribosylamino pyrimidine + H2O + H+ => 5-Amino-6-(5'-phosphoribosylamino)uracil + Ammonium | cytosol | - | k141_32_4 | -

Genes: k141_361_1, k141_397_2, k141_32_4, k141_173_16